A KEGG organism pathway
Organism: Burkholderia mallei 2002734299 (Prokaryotes > Bacteria > Betaproteobacteria > Burkholderia) (part 1 of 3)
Derived from the reference map by orthology, which does not show that the pathway is active here.

Reaction sequence 1
(1) L-Glutamate <=> L-Glutamyl-tRNA(Glu). tRNA(Glu) + L-Glutamate + ATP <=> L-Glutamyl-tRNA(Glu) + Diphosphate + AMP (R05578, EC 6.1.1.17). Catalysed by glutamyl-tRNA synthetase: gltX (BM45_1319).
(2) L-Glutamyl-tRNA(Glu) <=> (S)-4-Amino-5-oxopentanoate. L-Glutamyl-tRNA(Glu) + NADPH + H+ <=> (S)-4-Amino-5-oxopentanoate + tRNA(Glu) + NADP+ (R04109, EC 1.2.1.70). Catalysed by glutamyl-tRNA reductase: hemA (BM45_4825).
(3) (S)-4-Amino-5-oxopentanoate <=> 5-Aminolevulinate. 5-Aminolevulinate <=> (S)-4-Amino-5-oxopentanoate (R02272, EC 5.4.3.8). Catalysed by glutamate-1-semialdehyde 2,1-aminomutase: BM45_4561, hemL (BM45_774).
(4) 5-Aminolevulinate <=> Porphobilinogen. 2 5-Aminolevulinate <=> Porphobilinogen + 2 H2O (R00036, EC 4.2.1.24). Catalysed by porphobilinogen synthase: BM45_176.
(5) Porphobilinogen <=> Hydroxymethylbilane. 4 Porphobilinogen + H2O <=> Hydroxymethylbilane + 4 Ammonia (R00084, EC 2.5.1.61). Catalysed by hydroxymethylbilane synthase: hemC (BM45_1137).
(6) Hydroxymethylbilane <=> Uroporphyrinogen III. Hydroxymethylbilane <=> Uroporphyrinogen III + H2O (R03165, EC 4.2.1.75). Catalysed by uroporphyrinogen III methyltransferase / synthase: BM45_1138.
(7) Uroporphyrinogen III <=> Coproporphyrinogen III. Uroporphyrinogen III <=> Coproporphyrinogen III + 4 CO2 (R03197, EC 4.1.1.37). Catalysed by uroporphyrinogen decarboxylase: hemE (BM45_2942).
(8) Coproporphyrinogen III <=> Protoporphyrinogen IX. Coproporphyrinogen III + Oxygen <=> Protoporphyrinogen IX + 2 CO2 + 2 H2O (R03220, EC 1.3.3.3). Catalysed by coproporphyrinogen III oxidase: BM45_2217. Alternatively: Coproporphyrinogen III + 2 S-Adenosyl-L-methionine <=> Protoporphyrinogen IX + 2 CO2 + 2 L-Methionine + 2 5'-Deoxyadenosine (R06895, EC 1.3.98.3). Catalysed by oxygen-independent coproporphyrinogen III oxidase: hemN (BM45_1042), hemN (BM45_749).
(9) Protoporphyrinogen IX => Protoporphyrin. Protoporphyrinogen IX + 3 Oxygen <=> Protoporphyrin + 3 Hydrogen peroxide (R03222, EC 1.3.3.4). Catalysed by protoporphyrinogen/coproporphyrinogen III oxidase: BM45_3530. Alternatively: Protoporphyrinogen IX + 3 Acceptor <=> Protoporphyrin + 3 Reduced acceptor (R12605, EC 1.3.99.-). Catalysed by protoporphyrinogen IX oxidase: BM45_2609.
(10) Protoporphyrin <=> Heme. Protoporphyrin + Fe2+ <=> Heme + 2 H+ (R00310, EC 4.98.1.1). Catalysed by protoporphyrin/coproporphyrin ferrochelatase: hemH (BM45_2497).

Reaction sequence 2
(1) Pyruvate <=> (S)-2-Acetolactate. (S)-2-Acetolactate + CO2 <=> 2 Pyruvate (R00226, EC 2.2.1.6). Catalysed by acetolactate synthase I/II/III large subunit: ilvB (BM45_2180), BM45_2916, BM45_3278, BM45_4303; acetolactate synthase I/III small subunit: ilvN (BM45_2179).
(2) (S)-2-Acetolactate <=> 3-Hydroxy-3-methyl-2-oxobutanoic acid (R05071, EC 1.1.1.86). Catalysed by ketol-acid reductoisomerase: ilvC (BM45_2178), BM45_3821.
(3) 3-Hydroxy-3-methyl-2-oxobutanoic acid <=> (R)-2,3-Dihydroxy-3-methylbutanoate. (R)-2,3-Dihydroxy-3-methylbutanoate + NADP+ <=> 3-Hydroxy-3-methyl-2-oxobutanoic acid + NADPH + H+ (R04440, EC 1.1.1.86). Catalysed by ketol-acid reductoisomerase: ilvC, BM45_3821.
  Alternative to steps 2-3: (S)-2-Acetolactate => (R)-2,3-Dihydroxy-3-methylbutanoate. (R)-2,3-Dihydroxy-3-methylbutanoate + NADP+ <=> (S)-2-Acetolactate + NADPH + H+ (R04439, EC 1.1.1.86). Catalysed by ketol-acid reductoisomerase: ilvC, BM45_3821.
(4) (R)-2,3-Dihydroxy-3-methylbutanoate <=> 3-Methyl-2-oxobutanoic acid. (R)-2,3-Dihydroxy-3-methylbutanoate <=> 3-Methyl-2-oxobutanoic acid + H2O (R04441, EC 4.2.1.9). Catalysed by dihydroxy-acid dehydratase: ilvD (BM45_1091).
(5) 3-Methyl-2-oxobutanoic acid <=> L-Valine. L-Valine + 2-Oxoglutarate <=> 3-Methyl-2-oxobutanoic acid + L-Glutamate (R01214, EC 2.6.1.42). Catalysed by branched-chain amino acid aminotransferase: ilvE (BM45_609).
(6) New starting compound: 2-Oxobutanoate <=> (S)-2-Aceto-2-hydroxybutanoate. Pyruvate + 2-Oxobutanoate <=> (S)-2-Aceto-2-hydroxybutanoate + CO2 (R08648, EC 2.2.1.6). Catalysed by acetolactate synthase I/II/III large subunit: ilvB, BM45_2916, BM45_3278, BM45_4303; acetolactate synthase I/III small subunit: ilvN.
(7) (S)-2-Aceto-2-hydroxybutanoate <=> (R)-3-Hydroxy-3-methyl-2-oxopentanoate (R05069, EC 1.1.1.86). Catalysed by ketol-acid reductoisomerase: ilvC, BM45_3821.
(8) (R)-3-Hydroxy-3-methyl-2-oxopentanoate <=> (R)-2,3-Dihydroxy-3-methylpentanoate. (R)-2,3-Dihydroxy-3-methylpentanoate + NADP+ <=> (R)-3-Hydroxy-3-methyl-2-oxopentanoate + NADPH + H+ (R05068, EC 1.1.1.86). Catalysed by ketol-acid reductoisomerase: ilvC, BM45_3821.
(9) (R)-2,3-Dihydroxy-3-methylpentanoate <=> (S)-3-Methyl-2-oxopentanoic acid. (R)-2,3-Dihydroxy-3-methylpentanoate <=> (S)-3-Methyl-2-oxopentanoic acid + H2O (R05070, EC 4.2.1.9). Catalysed by dihydroxy-acid dehydratase: ilvD.
(10) (S)-3-Methyl-2-oxopentanoic acid <=> L-Isoleucine. L-Isoleucine + 2-Oxoglutarate <=> (S)-3-Methyl-2-oxopentanoic acid + L-Glutamate (R02199, EC 2.6.1.42). Catalysed by branched-chain amino acid aminotransferase: ilvE.

Reaction sequence 3
(1) 5-Phospho-alpha-D-ribose 1-diphosphate <=> 1-(5-Phospho-D-ribosyl)-ATP. 1-(5-Phospho-D-ribosyl)-ATP + Diphosphate <=> ATP + 5-Phospho-alpha-D-ribose 1-diphosphate (R01071, EC 2.4.2.17). Catalysed by ATP phosphoribosyltransferase: hisG (BM45_20); ATP phosphoribosyltransferase regulatory subunit: hisZ (BM45_1564).
(2) 1-(5-Phospho-D-ribosyl)-ATP <=> Phosphoribosyl-AMP. 1-(5-Phospho-D-ribosyl)-ATP + H2O <=> Phosphoribosyl-AMP + Diphosphate (R04035, EC 3.6.1.31). Catalysed by phosphoribosyl-ATP pyrophosphohydrolase: hisE (BM45_29).
(3) Phosphoribosyl-AMP <=> 5-(5-Phospho-D-ribosylaminoformimino)-1-(5-phosphoribosyl)-imidazole-4-carboxamide. Phosphoribosyl-AMP + H2O <=> 5-(5-Phospho-D-ribosylaminoformimino)-1-(5-phosphoribosyl)-imidazole-4-carboxamide (R04037, EC 3.5.4.19). Catalysed by phosphoribosyl-AMP cyclohydrolase: BM45_28.
(4) 5-(5-Phospho-D-ribosylaminoformimino)-1-(5-phosphoribosyl)-imidazole-4-carboxamide <=> N-(5'-Phospho-D-1'-ribulosylformimino)-5-amino-1-(5''-phospho-D-ribosyl)-4-imidazolecarboxamide (R04640, EC 5.3.1.16). Catalysed by phosphoribosylformimino-5-aminoimidazole carboxamide ribotide isomerase: hisA (BM45_26).
(5) N-(5'-Phospho-D-1'-ribulosylformimino)-5-amino-1-(5''-phospho-D-ribosyl)-4-imidazolecarboxamide <=> D-erythro-1-(Imidazol-4-yl)glycerol 3-phosphate. N-(5'-Phospho-D-1'-ribulosylformimino)-5-amino-1-(5''-phospho-D-ribosyl)-4-imidazolecarboxamide + L-Glutamine <=> D-erythro-1-(Imidazol-4-yl)glycerol 3-phosphate + 1-(5'-Phosphoribosyl)-5-amino-4-imidazolecarboxamide + L-Glutamate (R04558, EC 4.3.2.10). Catalysed by imidazole glycerol-phosphate synthase subunit HisF: hisF (BM45_27); imidazole glycerol-phosphate synthase subunit HisH: hisH (BM45_25).
(6) D-erythro-1-(Imidazol-4-yl)glycerol 3-phosphate <=> 3-(Imidazol-4-yl)-2-oxopropyl phosphate. D-erythro-1-(Imidazol-4-yl)glycerol 3-phosphate <=> 3-(Imidazol-4-yl)-2-oxopropyl phosphate + H2O (R03457, EC 4.2.1.19). Catalysed by imidazoleglycerol-phosphate dehydratase: BM45_23.
(7) 3-(Imidazol-4-yl)-2-oxopropyl phosphate <=> L-Histidinol phosphate. L-Histidinol phosphate + 2-Oxoglutarate <=> 3-(Imidazol-4-yl)-2-oxopropyl phosphate + L-Glutamate (R03243, EC 2.6.1.9). Catalysed by histidinol-phosphate aminotransferase: BM45_1709, hisC (BM45_22), hisC (BM45_2868).
(8) L-Histidinol phosphate <=> L-Histidinol. L-Histidinol phosphate + H2O <=> L-Histidinol + Orthophosphate (R03013, EC 3.1.3.15). Catalysed by histidinol-phosphatase: BM45_2486.
(9) L-Histidinol <=> L-Histidinal. L-Histidinol + NAD+ <=> L-Histidinal + NADH + H+ (R03012, EC 1.1.1.23). Catalysed by histidinol dehydrogenase: hisD (BM45_21).
(10) L-Histidinal <=> L-Histidine. L-Histidinal + H2O + NAD+ <=> L-Histidine + NADH + H+ (R01163, EC 1.1.1.23). Catalysed by histidinol dehydrogenase: hisD.

Reaction sequence 4
(1) Chorismate <=> 4-Hydroxybenzoate. 4-Hydroxybenzoate + Pyruvate <=> Chorismate (R01302, EC 4.1.3.40). Catalysed by chorismate lyase: BM45_2272, BM45_4155.
(2) 4-Hydroxybenzoate + all-trans-Polyprenyl diphosphate <=> 4-Hydroxy-3-polyprenylbenzoate. all-trans-Polyprenyl diphosphate + 4-Hydroxybenzoate <=> 4-Hydroxy-3-polyprenylbenzoate + Diphosphate (R05000, EC 2.5.1.39). Catalysed by 4-hydroxybenzoate polyprenyltransferase: ubiA (BM45_2562).
(3) 4-Hydroxy-3-polyprenylbenzoate <=> 2-Polyprenylphenol. 2-Polyprenylphenol + CO2 <=> 4-Hydroxy-3-polyprenylbenzoate (R04985, EC 4.1.1.98). Catalysed by 4-hydroxy-3-polyprenylbenzoate decarboxylase: BM45_766; flavin prenyltransferase: BM45_4821.
(4) 2-Polyprenylphenol <=> 2-Polyprenyl-6-hydroxyphenol. 2-Polyprenylphenol + NADPH + H+ + Oxygen <=> 2-Polyprenyl-6-hydroxyphenol + NADP+ + H2O (R08768, EC 1.14.13.240). Catalysed by 2-polyprenylphenol 6-hydroxylase: BM45_4842.
(5) 2-Polyprenyl-6-hydroxyphenol <=> 2-Polyprenyl-6-methoxyphenol. 2-Polyprenyl-6-hydroxyphenol + S-Adenosyl-L-methionine <=> 2-Polyprenyl-6-methoxyphenol + S-Adenosyl-L-homocysteine (R08769, EC 2.1.1.222). Catalysed by 2-polyprenyl-6-hydroxyphenyl methylase / 3-demethylubiquinone-9 3-methyltransferase: ubiG (BM45_2366).
(6) 2-Polyprenyl-6-methoxyphenol <=> 2-Methoxy-6-all-trans-polyprenyl-1,4-benzoquinol. 2-Polyprenyl-6-methoxyphenol + Oxygen <=> 2-Methoxy-6-all-trans-polyprenyl-1,4-benzoquinol + H2O (R12658, EC 1.14.13.-). Catalysed by 2-octaprenyl-6-methoxyphenol hydroxylase: BM45_2527.
(7) 2-Methoxy-6-all-trans-polyprenyl-1,4-benzoquinol <=> 5-Methoxy-2-methyl-3-(all-trans-polyprenyl)benzene-1,4-diol. S-Adenosyl-L-methionine + 2-Methoxy-6-all-trans-polyprenyl-1,4-benzoquinol <=> S-Adenosyl-L-homocysteine + 5-Methoxy-2-methyl-3-(all-trans-polyprenyl)benzene-1,4-diol (R09737, EC 2.1.1.201). Catalysed by demethylmenaquinone methyltransferase / 2-methoxy-6-polyprenyl-1,4-benzoquinol methylase: BM45_511.
(8) 5-Methoxy-2-methyl-3-(all-trans-polyprenyl)benzene-1,4-diol <=> 3-Demethylubiquinol. 5-Methoxy-2-methyl-3-(all-trans-polyprenyl)benzene-1,4-diol + Reduced acceptor + Oxygen <=> 3-Demethylubiquinol + Acceptor + H2O (R12067, EC 1.14.99.60). Catalysed by 3-demethoxyubiquinol 3-hydroxylase: BM45_2723.
(9) 3-Demethylubiquinol <=> Ubiquinol. S-Adenosyl-L-methionine + 3-Demethylubiquinol <=> S-Adenosyl-L-homocysteine + Ubiquinol (R12657, EC 2.1.1.64). Catalysed by 2-polyprenyl-6-hydroxyphenyl methylase / 3-demethylubiquinone-9 3-methyltransferase: ubiG.

Reaction sequence 5
(1) Chorismate <=> 4-Hydroxybenzoate. Reaction R01302 (BM45_2272, BM45_4155), as in step 1 of reaction sequence 4.
(2) 4-Hydroxybenzoate + all-trans-Polyprenyl diphosphate <=> 4-Hydroxy-3-polyprenylbenzoate. Reaction R05000 (ubiA), as in step 2 of reaction sequence 4.
(3) 4-Hydroxy-3-polyprenylbenzoate <=> 2-Polyprenylphenol. Reaction R04985 (BM45_766, BM45_4821), as in step 3 of reaction sequence 4.
(4) 2-Polyprenylphenol <=> 2-Polyprenyl-6-hydroxyphenol. 2-Polyprenylphenol + Prephenate + Acceptor <=> 2-Polyprenyl-6-hydroxyphenol + Phenylpyruvate + CO2 + Reduced acceptor (R13439, EC 1.97.1.15). Catalysed by 2-(all-trans-polyprenyl)phenol 6-hydroxylase (prephenate) UbiU: BM45_1046; 2-(all-trans-polyprenyl)phenol 6-hydroxylase (prephenate) UbiV: BM45_1047.
(5) 2-Polyprenyl-6-hydroxyphenol <=> 2-Polyprenyl-6-methoxyphenol. Reaction R08769 (ubiG), as in step 5 of reaction sequence 4.
(6) 2-Polyprenyl-6-methoxyphenol <=> 2-Methoxy-6-all-trans-polyprenyl-1,4-benzoquinol. 2-Polyprenyl-6-methoxyphenol + Prephenate + Acceptor <=> 2-Methoxy-6-all-trans-polyprenyl-1,4-benzoquinol + Phenylpyruvate + CO2 + Reduced acceptor (R13440, EC 1.97.1.15). Catalysed by 2-(all-trans-polyprenyl)phenol 6-hydroxylase (prephenate) UbiU: BM45_1046; 2-(all-trans-polyprenyl)phenol 6-hydroxylase (prephenate) UbiV: BM45_1047.
(7) 2-Methoxy-6-all-trans-polyprenyl-1,4-benzoquinol <=> 5-Methoxy-2-methyl-3-(all-trans-polyprenyl)benzene-1,4-diol. Reaction R09737 (BM45_511), as in step 7 of reaction sequence 4.
(8) 5-Methoxy-2-methyl-3-(all-trans-polyprenyl)benzene-1,4-diol <=> 3-Demethylubiquinol. 5-Methoxy-2-methyl-3-(all-trans-polyprenyl)benzene-1,4-diol + Prephenate + Acceptor <=> 3-Demethylubiquinol + Phenylpyruvate + CO2 + Reduced acceptor (R13441, EC 1.97.1.15). Catalysed by 2-(all-trans-polyprenyl)phenol 6-hydroxylase (prephenate) UbiU: BM45_1046; 2-(all-trans-polyprenyl)phenol 6-hydroxylase (prephenate) UbiV: BM45_1047.
(9) 3-Demethylubiquinol <=> Ubiquinol. Reaction R12657 (ubiG), as in step 9 of reaction sequence 4.

Reaction sequence 6
(1) Phosphoenolpyruvate + D-Erythrose 4-phosphate <=> 2-Dehydro-3-deoxy-D-arabino-heptonate 7-phosphate. Phosphoenolpyruvate + D-Erythrose 4-phosphate + H2O <=> 2-Dehydro-3-deoxy-D-arabino-heptonate 7-phosphate + Orthophosphate (R01826, EC 2.5.1.54). Catalysed by 3-deoxy-7-phosphoheptulonate synthase: BM45_2505, BM45_3555.
(2) 2-Dehydro-3-deoxy-D-arabino-heptonate 7-phosphate <=> 3-Dehydroquinate. 2-Dehydro-3-deoxy-D-arabino-heptonate 7-phosphate <=> 3-Dehydroquinate + Orthophosphate (R03083, EC 4.2.3.4). Catalysed by 3-dehydroquinate synthase: aroB (BM45_3115).
(3) 3-Dehydroquinate <=> 3-Dehydroshikimate. 3-Dehydroquinate <=> 3-Dehydroshikimate + H2O (R03084, EC 4.2.1.10). Catalysed by 3-dehydroquinate dehydratase II: aroQ (BM45_2661), aroQ (BM45_3783).
(4) 3-Dehydroshikimate <=> Shikimate. Shikimate + NADP+ <=> 3-Dehydroshikimate + NADPH + H+ (R02413, EC 1.1.1.25). Catalysed by shikimate dehydrogenase: aroE (BM45_2655).
(5) Shikimate <=> Shikimate 3-phosphate. ATP + Shikimate <=> ADP + Shikimate 3-phosphate (R02412, EC 2.7.1.71). Catalysed by shikimate kinase: BM45_3114.
(6) Shikimate 3-phosphate <=> 5-O-(1-Carboxyvinyl)-3-phosphoshikimate. Phosphoenolpyruvate + Shikimate 3-phosphate <=> Orthophosphate + 5-O-(1-Carboxyvinyl)-3-phosphoshikimate (R03460, EC 2.5.1.19). Catalysed by 3-phosphoshikimate 1-carboxyvinyltransferase: aroA (BM45_2360), aroA (BM45_557), BM45_558.
(7) 5-O-(1-Carboxyvinyl)-3-phosphoshikimate <=> Chorismate. 5-O-(1-Carboxyvinyl)-3-phosphoshikimate <=> Chorismate + Orthophosphate (R01714, EC 4.2.3.5). Catalysed by chorismate synthase: aroC (BM45_1868).

Reaction sequence 7
(1) Chorismate <=> Anthranilate. Chorismate + Ammonia <=> Anthranilate + Pyruvate + H2O (R00985, EC 4.1.3.27). Catalysed by anthranilate synthase component I: trpE (BM45_4851); anthranilate synthase component II: BM45_4850. Alternatively: Chorismate + L-Glutamine <=> Anthranilate + Pyruvate + L-Glutamate (R00986, EC 4.1.3.27). Catalysed by anthranilate synthase component I: trpE; anthranilate synthase component II: BM45_4850.
(2) Anthranilate <=> N-(5-Phospho-D-ribosyl)anthranilate. N-(5-Phospho-D-ribosyl)anthranilate + Diphosphate <=> Anthranilate + 5-Phospho-alpha-D-ribose 1-diphosphate (R01073, EC 2.4.2.18). Catalysed by anthranilate phosphoribosyltransferase: trpD (BM45_4849).
(3) N-(5-Phospho-D-ribosyl)anthranilate <=> 1-(2-Carboxyphenylamino)-1-deoxy-D-ribulose 5-phosphate (R03509, EC 5.3.1.24). Catalysed by phosphoribosylanthranilate isomerase: BM45_4074.
(4) 1-(2-Carboxyphenylamino)-1-deoxy-D-ribulose 5-phosphate <=> Indoleglycerol phosphate. 1-(2-Carboxyphenylamino)-1-deoxy-D-ribulose 5-phosphate <=> Indoleglycerol phosphate + CO2 + H2O (R03508, EC 4.1.1.48). Catalysed by indole-3-glycerol phosphate synthase: BM45_4848.
(5) Indoleglycerol phosphate <=> L-Tryptophan. L-Serine + Indoleglycerol phosphate <=> L-Tryptophan + D-Glyceraldehyde 3-phosphate + H2O (R02722, EC 4.2.1.20). Catalysed by tryptophan synthase alpha chain: trpA (BM45_4071); tryptophan synthase beta chain: trpB (BM45_4073).

Reaction sequence 8
(1) Acetyl-CoA + Oxaloacetate <=> Citrate. Citrate + CoA <=> Acetyl-CoA + H2O + Oxaloacetate (R00351, EC 2.3.3.1, 2.3.3.5). Catalysed by citrate synthase: gltA (BM45_4094); 2-methylcitrate synthase: BM45_4648.
(2) Citrate <=> cis-Aconitate. Citrate <=> cis-Aconitate + H2O (R01325, EC 4.2.1.3). Catalysed by aconitate hydratase: acnA (BM45_4105).
(3) cis-Aconitate <=> Isocitrate. Isocitrate <=> cis-Aconitate + H2O (R01900, EC 4.2.1.3). Catalysed by aconitate hydratase: acnA.
(4) Isocitrate <=> Glyoxylate. Isocitrate <=> Succinate + Glyoxylate (R00479, EC 4.1.3.1). Catalysed by isocitrate/methylisocitrate lyase: aceA (BM45_1331).
(5) Acetyl-CoA + Glyoxylate <=> (S)-Malate. (S)-Malate + CoA <=> Acetyl-CoA + H2O + Glyoxylate (R00472, EC 2.3.3.9). Catalysed by malate synthase: aceB (BM45_1327).
(6) (S)-Malate <=> Oxaloacetate. (S)-Malate + NAD+ <=> Oxaloacetate + NADH + H+ (R00342, EC 1.1.1.37). Catalysed by malate dehydrogenase: mdh (BM45_4101).

Reaction sequence 9
(1) L-Aspartate <=> 4-Phospho-L-aspartate. ATP + L-Aspartate <=> ADP + 4-Phospho-L-aspartate (R00480, EC 2.7.2.4). Catalysed by aspartate kinase: BM45_1275.
(2) 4-Phospho-L-aspartate <=> L-Aspartate 4-semialdehyde. L-Aspartate 4-semialdehyde + Orthophosphate + NADP+ <=> 4-Phospho-L-aspartate + NADPH + H+ (R02291, EC 1.2.1.11). Catalysed by aspartate-semialdehyde dehydrogenase: asd (BM45_4077).
(3) L-Aspartate 4-semialdehyde <=> L-Homoserine. L-Homoserine + NAD+ <=> L-Aspartate 4-semialdehyde + NADH + H+ (R01773, EC 1.1.1.3). Catalysed by homoserine dehydrogenase: BM45_1519. Alternatively: L-Homoserine + NADP+ <=> L-Aspartate 4-semialdehyde + NADPH + H+ (R01775, EC 1.1.1.3). Catalysed by homoserine dehydrogenase: BM45_1519.
(4) L-Homoserine <=> O-Phospho-L-homoserine. ATP + L-Homoserine <=> ADP + O-Phospho-L-homoserine (R01771, EC 2.7.1.39). Catalysed by homoserine kinase type II: thrB (BM45_4225).
(5) O-Phospho-L-homoserine <=> L-Threonine. O-Phospho-L-homoserine + H2O <=> L-Threonine + Orthophosphate (R01466, EC 4.2.3.1). Catalysed by threonine synthase: thrC (BM45_1520).

Reaction sequence 10
(1) L-Valine <=> 3-Methyl-2-oxobutanoic acid. Reaction R01214 (ilvE), as in step 5 of reaction sequence 2.
(2) 3-Methyl-2-oxobutanoic acid <=> 2-Dehydropantoate. 5,10-Methylenetetrahydrofolate + 3-Methyl-2-oxobutanoic acid + H2O <=> Tetrahydrofolate + 2-Dehydropantoate (R01226, EC 2.1.2.11). Catalysed by 3-methyl-2-oxobutanoate hydroxymethyltransferase: panB (BM45_2490).
(3) 2-Dehydropantoate <=> (R)-Pantoate. (R)-Pantoate + NADP+ <=> 2-Dehydropantoate + NADPH + H+ (R02472, EC 1.1.1.169). Catalysed by 2-dehydropantoate 2-reductase: BM45_1439, BM45_666.
(4) New starting compound: L-Aspartate <=> beta-Alanine. L-Aspartate <=> beta-Alanine + CO2 (R00489, EC 4.1.1.11). Catalysed by aspartate 1-decarboxylase: panD (BM45_1112).
(5) (R)-Pantoate + beta-Alanine <=> Pantothenate. ATP + (R)-Pantoate + beta-Alanine <=> AMP + Diphosphate + Pantothenate (R02473, EC 6.3.2.1). Catalysed by pantoate--beta-alanine ligase: panC (BM45_1113).

Reaction sequence 11
(1) 3-Methyl-2-oxobutanoic acid + Acetyl-CoA <=> alpha-Isopropylmalate. alpha-Isopropylmalate + CoA <=> Acetyl-CoA + 3-Methyl-2-oxobutanoic acid + H2O (R01213, EC 2.3.3.13). Catalysed by 2-isopropylmalate synthase: BM45_2175, leuA (BM45_2857).
(2) alpha-Isopropylmalate <=> (2R,3S)-3-Isopropylmalate. alpha-Isopropylmalate <=> 2-Isopropylmaleate + H2O (R03968, EC 4.2.1.33). Catalysed by 3-isopropylmalate/(R)-2-methylmalate dehydratase large subunit: leuC (BM45_4082); 3-isopropylmalate/(R)-2-methylmalate dehydratase small subunit: leuD (BM45_4080). Then: (2R,3S)-3-Isopropylmalate <=> 2-Isopropylmaleate + H2O (R04001, EC 4.2.1.33). Catalysed by 3-isopropylmalate/(R)-2-methylmalate dehydratase large subunit: leuC; 3-isopropylmalate/(R)-2-methylmalate dehydratase small subunit: leuD.
(3) (2R,3S)-3-Isopropylmalate => 4-Methyl-2-oxopentanoate. (2R,3S)-3-Isopropylmalate + NAD+ <=> (2S)-2-Isopropyl-3-oxosuccinate + NADH + H+ (R04426, EC 1.1.1.85). Catalysed by 3-isopropylmalate dehydrogenase: leuB (BM45_4079). Then: 4-Methyl-2-oxopentanoate + CO2 <=> (2S)-2-Isopropyl-3-oxosuccinate (R01652). Non-enzymatic.

Reaction sequence 12
(1) D-Glucose 1-phosphate <=> dTDP-glucose. dTTP + D-Glucose 1-phosphate <=> Diphosphate + dTDP-glucose (R02328, EC 2.7.7.24). Catalysed by glucose-1-phosphate thymidylyltransferase: rfbA (BM45_913).
(2) dTDP-glucose <=> dTDP-4-oxo-6-deoxy-D-glucose. dTDP-glucose <=> dTDP-4-oxo-6-deoxy-D-glucose + H2O (R06513, EC 4.2.1.46). Catalysed by dTDP-glucose 4,6-dehydratase: rfbB (BM45_912).
(3) dTDP-4-oxo-6-deoxy-D-glucose <=> dTDP-4-dehydro-beta-L-rhamnose (R06514, EC 5.1.3.13). Catalysed by dTDP-4-dehydrorhamnose 3,5-epimerase: rfbC (BM45_914).
(4) dTDP-4-dehydro-beta-L-rhamnose <=> dTDP-L-rhamnose. dTDP-L-rhamnose + NADP+ <=> dTDP-4-dehydro-beta-L-rhamnose + NADPH + H+ (R02777, EC 1.1.1.133). Catalysed by dTDP-4-dehydrorhamnose reductase: rfbD (BM45_915).

Reaction sequence 13
(1) Chorismate <=> Prephenate (R01715, EC 5.4.99.5). Catalysed by chorismate mutase: BM45_2403; chorismate mutase / prephenate dehydratase: pheA (BM45_2361).
(2) Prephenate <=> Phenylpyruvate. Prephenate <=> Phenylpyruvate + H2O + CO2 (R01373, EC 4.2.1.51, 4.2.1.91). Catalysed by cyclohexadienyl dehydratase: BM45_2943; chorismate mutase / prephenate dehydratase: pheA.
(3) Phenylpyruvate <=> L-Phenylalanine. L-Phenylalanine + 2-Oxoglutarate <=> Phenylpyruvate + L-Glutamate (R00694, EC 2.6.1.57, 2.6.1.9). Catalysed by histidinol-phosphate aminotransferase: BM45_1709, hisC; aromatic-amino-acid transaminase: BM45_3758, BM45_4977.

Reaction sequence 14 (genes listed for only part of it)
(1) GTP <=> 2,5-Diamino-6-(5-phospho-D-ribosylamino)pyrimidin-4(3H)-one. GTP + 4 H2O <=> Formate + 2,5-Diamino-6-(5-phospho-D-ribosylamino)pyrimidin-4(3H)-one + 2 Orthophosphate (R00425, EC 3.5.4.25). Catalysed by GTP cyclohydrolase II: ribA (BM45_3260), BM45_3451; 3,4-dihydroxy 2-butanone 4-phosphate synthase / GTP cyclohydrolase II: ribB (BM45_771).
(2) 2,5-Diamino-6-(5-phospho-D-ribosylamino)pyrimidin-4(3H)-one <=> 5-Amino-6-(5'-phosphoribosylamino)uracil. 2,5-Diamino-6-(5-phospho-D-ribosylamino)pyrimidin-4(3H)-one + H2O <=> 5-Amino-6-(5'-phosphoribosylamino)uracil + Ammonia (R03459, EC 3.5.4.26). Catalysed by diaminohydroxyphosphoribosylaminopyrimidine deaminase / 5-amino-6-(5-phosphoribosylamino)uracil reductase: ribD (BM45_773).
(3) 5-Amino-6-(5'-phosphoribosylamino)uracil <=> 5-Amino-6-(5'-phospho-D-ribitylamino)uracil. 5-Amino-6-(5'-phospho-D-ribitylamino)uracil + NADP+ <=> 5-Amino-6-(5'-phosphoribosylamino)uracil + NADPH + H+ (R03458, EC 1.1.1.193). Catalysed by diaminohydroxyphosphoribosylaminopyrimidine deaminase / 5-amino-6-(5-phosphoribosylamino)uracil reductase: ribD.
(4) 5-Amino-6-(5'-phospho-D-ribitylamino)uracil <=> 5-Amino-6-(1-D-ribitylamino)uracil. Reaction R07280. No gene is listed for this step.
(5) New starting compound: D-Ribulose 5-phosphate <=> L-3,4-Dihydroxybutan-2-one 4-phosphate. D-Ribulose 5-phosphate <=> L-3,4-Dihydroxybutan-2-one 4-phosphate + Formate (R07281, EC 4.1.99.12). Catalysed by 3,4-dihydroxy 2-butanone 4-phosphate synthase: ribB (BM45_552); 3,4-dihydroxy 2-butanone 4-phosphate synthase / GTP cyclohydrolase II: ribB.
(6) 5-Amino-6-(1-D-ribitylamino)uracil + L-3,4-Dihydroxybutan-2-one 4-phosphate <=> 6,7-Dimethyl-8-(D-ribityl)lumazine. 5-Amino-6-(1-D-ribitylamino)uracil + L-3,4-Dihydroxybutan-2-one 4-phosphate <=> 6,7-Dimethyl-8-(D-ribityl)lumazine + 2 H2O + Orthophosphate (R04457, EC 2.5.1.78). Catalysed by 6,7-dimethyl-8-ribityllumazine synthase: ribH (BM45_770).
(7) 6,7-Dimethyl-8-(D-ribityl)lumazine <=> Riboflavin. 2 6,7-Dimethyl-8-(D-ribityl)lumazine <=> Riboflavin + 5-Amino-6-(1-D-ribitylamino)uracil (R00066, EC 2.5.1.9). Catalysed by riboflavin synthase: ribE (BM45_772).
(8) Riboflavin <=> FMN. ATP + Riboflavin <=> ADP + FMN (R00549, EC 2.7.1.26). Catalysed by riboflavin kinase / FMN adenylyltransferase: ribF (BM45_2427).
(9) FMN <=> FAD. ATP + FMN <=> Diphosphate + FAD (R00161, EC 2.7.7.2). Catalysed by riboflavin kinase / FMN adenylyltransferase: ribF.

Reaction sequence 15 (genes listed for only part of it)
(1) D-Glyceraldehyde 3-phosphate + Pyruvate <=> 1-Deoxy-D-xylulose 5-phosphate. Pyruvate + D-Glyceraldehyde 3-phosphate <=> 1-Deoxy-D-xylulose 5-phosphate + CO2 (R05636, EC 2.2.1.7). Catalysed by 1-deoxy-D-xylulose-5-phosphate synthase: dxs (BM45_4204).
(2) 1-Deoxy-D-xylulose 5-phosphate <=> 2-C-Methyl-D-erythritol 4-phosphate. 2-C-Methyl-D-erythritol 4-phosphate + NADP+ <=> 1-Deoxy-D-xylulose 5-phosphate + NADPH + H+ (R05688, EC 1.1.1.267). Catalysed by 1-deoxy-D-xylulose-5-phosphate reductoisomerase: dxr (BM45_1366).
(3) 2-C-Methyl-D-erythritol 4-phosphate <=> 4-(Cytidine 5'-diphospho)-2-C-methyl-D-erythritol. 2-C-Methyl-D-erythritol 4-phosphate + CTP <=> 4-(Cytidine 5'-diphospho)-2-C-methyl-D-erythritol + Diphosphate (R05633, EC 2.7.7.60). Catalysed by 2-C-methyl-D-erythritol 4-phosphate cytidylyltransferase: ispD (BM45_1420).
(4) 4-(Cytidine 5'-diphospho)-2-C-methyl-D-erythritol <=> 2-Phospho-4-(cytidine 5'-diphospho)-2-C-methyl-D-erythritol. 4-(Cytidine 5'-diphospho)-2-C-methyl-D-erythritol + ATP <=> 2-Phospho-4-(cytidine 5'-diphospho)-2-C-methyl-D-erythritol + ADP (R05634, EC 2.7.1.148). Catalysed by 4-diphosphocytidyl-2-C-methyl-D-erythritol kinase: ispE (BM45_2873).
(5) 2-Phospho-4-(cytidine 5'-diphospho)-2-C-methyl-D-erythritol <=> 2-C-Methyl-D-erythritol 2,4-cyclodiphosphate. 2-Phospho-4-(cytidine 5'-diphospho)-2-C-methyl-D-erythritol <=> 2-C-Methyl-D-erythritol 2,4-cyclodiphosphate + CMP (R05637, EC 4.6.1.12). Catalysed by 2-C-methyl-D-erythritol 2,4-cyclodiphosphate synthase: ispF (BM45_1421).
(6) 2-C-Methyl-D-erythritol 2,4-cyclodiphosphate <=> 1-Hydroxy-2-methyl-2-butenyl 4-diphosphate. 2-C-Methyl-D-erythritol 2,4-cyclodiphosphate + 2 Reduced ferredoxin <=> 1-Hydroxy-2-methyl-2-butenyl 4-diphosphate + H2O + 2 Oxidized ferredoxin (R08689, EC 1.17.7.1). Catalysed by (E)-4-hydroxy-3-methylbut-2-enyl-diphosphate synthase: ispG (BM45_1554). Alternatively: 1-Hydroxy-2-methyl-2-butenyl 4-diphosphate + H2O + Oxidized flavodoxin <=> 2-C-Methyl-D-erythritol 2,4-cyclodiphosphate + Reduced flavodoxin (R10859, EC 1.17.7.3). Catalysed by (E)-4-hydroxy-3-methylbut-2-enyl-diphosphate synthase: ispG.
(7) 1-Hydroxy-2-methyl-2-butenyl 4-diphosphate <=> Isopentenyl diphosphate. 1-Hydroxy-2-methyl-2-butenyl 4-diphosphate + 2 Reduced ferredoxin + 2 H+ <=> Isopentenyl diphosphate + 2 Oxidized ferredoxin + H2O (R05884, EC 1.17.7.4). Catalysed by 4-hydroxy-3-methylbut-2-en-1-yl diphosphate reductase: ispH (BM45_2415), ispH (BM45_4565).
(8) Isopentenyl diphosphate <=> Dimethylallyl diphosphate. Reaction R01123. No gene is listed for this step.

Reaction sequence 16 (genes listed for only part of it)
(1) L-Aspartate <=> 4-Phospho-L-aspartate. Reaction R00480 (BM45_1275), as in step 1 of reaction sequence 9.
(2) 4-Phospho-L-aspartate <=> L-Aspartate 4-semialdehyde. Reaction R02291 (asd), as in step 2 of reaction sequence 9.
(3) L-Aspartate 4-semialdehyde <=> (2S,4S)-4-Hydroxy-2,3,4,5-tetrahydrodipicolinate. L-Aspartate 4-semialdehyde + Pyruvate <=> (2S,4S)-4-Hydroxy-2,3,4,5-tetrahydrodipicolinate + H2O (R10147, EC 4.3.3.7). Catalysed by 4-hydroxy-tetrahydrodipicolinate synthase: dapA (BM45_1255), BM45_2282.
(4) (2S,4S)-4-Hydroxy-2,3,4,5-tetrahydrodipicolinate <=> 2,3,4,5-Tetrahydrodipicolinate. 2,3,4,5-Tetrahydrodipicolinate + NAD+ + H2O <=> (2S,4S)-4-Hydroxy-2,3,4,5-tetrahydrodipicolinate + NADH + H+ (R04198, EC 1.17.1.8). Catalysed by 4-hydroxy-tetrahydrodipicolinate reductase: dapB (BM45_2616). Alternatively: 2,3,4,5-Tetrahydrodipicolinate + NADP+ + H2O <=> (2S,4S)-4-Hydroxy-2,3,4,5-tetrahydrodipicolinate + NADPH + H+ (R04199, EC 1.17.1.8). Catalysed by 4-hydroxy-tetrahydrodipicolinate reductase: dapB.
(5) 2,3,4,5-Tetrahydrodipicolinate <=> LL-2,6-Diaminoheptanedioate. Reaction R07613. No gene is listed for this step.

This pathway is Biosynthesis of secondary metabolites - Burkholderia mallei 2002734299.
KEGG pathway bmab01110
Class: Pathway map
